androstenedione degradation II (anaerobic) in an organism or community that the file does not name
Subsystem of GCA_029023785.1 (dienerlab/2026_strain_course), a genome-scale metabolic model of an organism or community that the file does not name. It holds 19 reactions and 1 gene.

reaction | equation | compartment | EC | gene rule | PMID
Succinyl-CoA:acetyl-CoA C-acyltransferase | CoA + 3-Oxoadipyl-CoA => Acetyl-CoA + Succinyl-CoA | cytosol | 2.3.1.16, 2.3.1.9 | CP118955_1_1578 | -
acetyl-CoA:propanoyl-CoA 2-C-acetyltransferase | Acetyl-CoA + Propionyl-CoA <=> CoA + 2-Methylacetoacetyl-CoA | cytosol | 2.3.1.16, 2.3.1.9 | CP118955_1_1578 | -
butanoyl-CoA:acetyl-CoA C-butanoyltransferase | Acetyl-CoA + Butyryl-CoA <=> CoA + 3-Oxohexanoyl-CoA | cytosol | 2.3.1.16, 2.3.1.9 | CP118955_1_1578 | -
Octanoyl-CoA:acetyl-CoA C-acyltransferase | Acetyl-CoA + Octanoyl-CoA <=> CoA + 3-Oxodecanoyl-CoA | cytosol | 2.3.1.16, 2.3.1.9 | CP118955_1_1578 | -
myristoyl-CoA:acetylCoA C-myristoyltransferase | Acetyl-CoA + Myristoyl-CoA <=> CoA + 3-Oxopalmitoyl-CoA | cytosol | 2.3.1.16, 2.3.1.9 | CP118955_1_1578 | -
Decanoyl-CoA:acetyl-CoA C-acyltransferase | Acetyl-CoA + Decanoyl-CoA <=> CoA + 3-Oxododecanoyl-CoA | cytosol | 2.3.1.16, 2.3.1.9 | CP118955_1_1578 | -
Hexanoyl-CoA:acetyl-CoA C-acyltransferase | Acetyl-CoA + Hexanoyl-CoA <=> CoA + 3-Oxooctanoyl-CoA | cytosol | 2.3.1.16, 2.3.1.9 | CP118955_1_1578 | -
rxn03796 | CoA + Benzoyl acetyl-CoA <=> H+ + Acetyl-CoA + Benzoyl-CoA | cytosol | 2.3.1.16, 2.3.1.9 | CP118955_1_1578 | -
Acyl-CoA:acetyl-CoA C-acyltransferase | Acetyl-CoA + Acyl-CoA <=> CoA + 3-Oxoacyl-CoA | cytosol | 2.3.1.16, 2.3.1.9 | CP118955_1_1578 | -
Lauroyl-CoA:acetyl-CoA C-acyltransferase | Acetyl-CoA + Lauroyl-CoA <=> CoA + 3-Oxotetradecanoyl-CoA | cytosol | 2.3.1.16, 2.3.1.9 | CP118955_1_1578 | -
rxn07681 | Acetyl-CoA + OPC6-CoA <=> CoA + 3-Oxo-OPC8-CoA | cytosol | 2.3.1.16, 2.3.1.9 | CP118955_1_1578 | -
rxn07685 | Acetyl-CoA + OPC4-CoA <=> CoA + 3-Oxo-OPC6-CoA | cytosol | 2.3.1.16, 2.3.1.9 | CP118955_1_1578 | -
rxn07689 | Acetyl-CoA + (+)-7-Isojasmonic acid CoA <=> CoA + 3-Oxo-OPC4-CoA | cytosol | 2.3.1.16, 2.3.1.9 | CP118955_1_1578 | -
rxn07727 | Acetyl-CoA + (4Z,7Z,10Z,13Z,16Z,19Z)-Docosahexaenoyl-CoA <=> CoA + (6Z,9Z,12Z,15Z,18Z,21Z)-3-Oxotetracosahexa-6,9,12,15,18,21-enoyl-CoA | cytosol | 2.3.1.16, 2.3.1.9 | CP118955_1_1578 | -
rxn07743 | Acetyl-CoA + (4Z,7Z,10Z,13Z,16Z)-Docosapentaenoyl-CoA <=> CoA + (6Z,9Z,12Z,15Z,18Z)-3-Oxotetracosapenta-6,9,12,15,18-enoyl-CoA | cytosol | 2.3.1.16, 2.3.1.9 | CP118955_1_1578 | -
7-methyl-3-oxo-6-octenoyl-CoA:acetyl-CoA C-acyltransferase | CoA + 7-Methyl-3-oxo-6-octenoyl-CoA <=> Acetyl-CoA + 5-Methylhex-4-enoyl-CoA | cytosol | 2.3.1.16, 2.3.1.9 | CP118955_1_1578 | -
3-methylcrotonyl-CoA:acetyl-CoA C-acyltransferase | CoA + 5-Methyl-3-oxo-4-hexenoyl-CoA <=> H+ + Acetyl-CoA + Dimethylacryloyl-CoA | cytosol | 2.3.1.16, 2.3.1.9 | CP118955_1_1578 | -
acetyl-CoA C-acyltransferase, putative / 3-ketoacyl-CoA thiolase, putative | CoA + 3alpha,7alpha-Dihydroxy-5beta-24-oxocholestanoyl-CoA => Propionyl-CoA + Chenodeoxyglycocholoyl-CoA | cytosol | 2.3.1.16, 2.3.1.9 | CP118955_1_1578 | -
3-ketoacyl-CoA thiolase | CoA + 3-Oxostearoyl-CoA => H+ + Acetyl-CoA + Palmitoyl-CoA | cytosol | 2.3.1.16, 2.3.1.9 | CP118955_1_1578 | -